Lactobacillus crispatus strain VMC3 (Tjmoutinho/Lactobacillus): Purine metabolism
Organism: Lactobacillus crispatus
51 reactions and 39 genes.
The model file names no subsystems; reactions are grouped by the subsystem or pathway that their identifiers have in BiGG, VMH, KEGG or MetaCyc, so a group may be only a fragment of its pathway.

1. ATP phosphohydrolase (protein-secreting) (rxn00062_c), EC 3.6.1.15, 3.6.1.3, 3.6.1.5
   H2O + ATP → ADP + Phosphate + H+  (cytosol)
   Genes: 47770_._28_._peg_._860

2. guanosine-3',5'-bis(diphosphate) 3'-diphosphohydrolase (rxn00242_c), EC 3.1.7.2
   H2O + Guanosine 3',5'-bis(diphosphate) → PPi + GDP  (cytosol)
   Genes: 47770_._28_._peg_._731

3. ATP:AMP phosphotransferase (rxn00097_c), EC 2.7.4.3
   ATP + AMP + H+ ⇌ 2 ADP  (cytosol)
   Genes: 47770_._28_._peg_._194

4. 2'-Deoxyguanosine 5'-triphosphate:oxydized-thioredoxin 2'-oxidoreductase (rxn05234_c), EC 1.17.4.2
   GTP + trdrd → H2O + dGTP + trdox  (cytosol)
   Genes: 47770_._28_._peg_._1274

5. 5-phosphoribosylamine:diphosphate phospho-alpha-D-ribosyltransferase (glutamate-amidating) (rxn00790_c), EC 2.4.2.14
   H2O + L-Glutamine + PRPP → PPi + L-Glutamate + H+ + 5-Phosphoribosylamine  (cytosol)
   Genes: 47770_._28_._peg_._1650

6. 5-Phospho-D-ribosylamine:glycine ligase (ADP-forming) (rxn02895_c), EC 6.3.4.13
   ATP + Glycine + 5-Phosphoribosylamine → ADP + Phosphate + H+ + GAR  (cytosol)
   Genes: 47770_._28_._peg_._1646

7. 10-Formyltetrahydrofolate:5'-phosphoribosylglycinamide formyltransferase (rxn03004_c), EC 2.1.2.2
   10-Formyltetrahydrofolate + GAR ⇌ H+ + Tetrahydrofolate + N-Formyl-GAR  (cytosol)
   Genes: 47770_._28_._peg_._1648 or 47770_._28_._peg_._1648

8. 10-Formyltetrahydrofolate:5'-phosphoribosyl-5-amino-4-imidazolecarboxamide formyltransferase (rxn03137_c), EC 2.1.2.3
   10-Formyltetrahydrofolate + AICAR ⇌ Tetrahydrofolate + FAICAR  (cytosol)
   Genes: 47770_._28_._peg_._1647 and 47770_._28_._peg_._1647

9. IMP 1,2-hydrolase (decyclizing) (rxn00832_c), EC 2.1.2.3, 3.5.4.10
   H2O + IMP ⇌ FAICAR  (cytosol)
   Genes: 47770_._28_._peg_._1647 and 47770_._28_._peg_._1647

10. 5'-Phosphoribosylformylglycinamide:L-glutamine amido-ligase (ADP-forming) (rxn03084_c), EC 6.3.5.3
   H2O + ATP + L-Glutamine + N-Formyl-GAR → ADP + Phosphate + L-Glutamate + H+ + 5'-Phosphoribosylformylglycinamidine  (cytosol)
   Genes: 47770_._28_._peg_._1651 and 47770_._28_._peg_._1652 and 47770_._28_._peg_._1653

11. 2-(Formamido)-N1-(5-phosphoribosyl)acetamidine cyclo-ligase (ADP-forming) (rxn02937_c), EC 6.3.3.1
   ATP + 5'-Phosphoribosylformylglycinamidine ⇌ ADP + Phosphate + H+ + AIR  (cytosol)
   Genes: 47770_._28_._peg_._1649 or 47770_._28_._peg_._1649

12. Adenosine 5'-monophosphate phosphohydrolase (rxn00132_c), EC 3.1.3.5
   H2O + AMP → Phosphate + Adenosine  (cytosol)
   Genes: 47770_._28_._peg_._1640

13. Adenosine ribohydrolase (rxn00927_c), EC 3.2.2.1, 3.2.2.7, 3.2.2.8
   H2O + Adenosine ⇌ D-Ribose + Adenine  (cytosol)
   Genes: 47770_._28_._peg_._2203

14. Xanthosine ribohydrolase (rxn01545_c), EC 3.2.2.1, 3.2.2.8
   H2O + Xanthosine ⇌ D-Ribose + XAN  (cytosol)
   Genes: 47770_._28_._peg_._2203

15. Inosine ribohydrolase (rxn01299_c), EC 3.2.2.1, 3.2.2.2, 3.2.2.8
   H2O + Inosine ⇌ D-Ribose + HYXN  (cytosol)
   Genes: 47770_._28_._peg_._2203

16. Guanosine ribohydrolase (rxn01226_c), EC 3.2.2.1, 3.2.2.8
   H2O + Guanosine ⇌ D-Ribose + Guanine  (cytosol)
   Genes: 47770_._28_._peg_._2203

17. GMP:diphosphate 5-phospho-alpha-D-ribosyltransferase (rxn00915_c), EC 2.4.2.22, 2.4.2.7, 2.4.2.8
   PRPP + Guanine → PPi + H+ + GMP  (cytosol)
   Genes: 47770_._28_._peg_._1722 or 47770_._28_._peg_._846

18. inosine-5'-phosphate:NADP+ oxidoreductase (aminating) (rxn00837_c), EC 1.6.6.8, 1.7.1.7
   NADPH + 2 H+ + GMP → NADP + NH3 + IMP  (cytosol)
   Genes: 47770_._28_._peg_._2099

19. IMP:L-aspartate ligase (GDP-forming) (rxn00838_c), EC 6.3.4.4
   GTP + L-Aspartate + IMP → Phosphate + GDP + 2 H+ + Adenylosuccinate  (cytosol)
   Genes: 47770_._28_._peg_._2098

20. N6-(1,2-dicarboxyethyl)AMP AMP-lyase (fumarate-forming) (rxn00800_c), EC 4.3.2.2
   Adenylosuccinate ⇌ AMP + Fumarate  (cytosol)
   Genes: 47770_._28_._peg_._2097 or 47770_._28_._peg_._2097

21. 1-(5'-Phosphoribosyl)-5-amino-4-(N-succinocarboxamide)-imidazole AMP-lyase (rxn03136_c), EC 4.3.2.2
   SAICAR ⇌ H+ + Fumarate + AICAR  (cytosol)
   Genes: 47770_._28_._peg_._2097 or 47770_._28_._peg_._2097

22. Inosine 5'-monophosphate phosphohydrolase (rxn00831_c), EC 3.1.3.5, 3.1.3.99
   H2O + IMP → Phosphate + Inosine  (cytosol)
   Genes: 47770_._28_._peg_._1640

23. IMP:NAD+ oxidoreductase (rxn00834_c), EC 1.1.1.205
   H2O + NAD + IMP ⇌ NADH + H+ + XMP  (cytosol)
   Genes: 47770_._28_._peg_._87

24. Xanthosine 5'-phosphate phosphohydrolase (rxn01961_c), EC 3.1.3.5
   H2O + XMP → Phosphate + Xanthosine  (cytosol)
   Genes: 47770_._28_._peg_._1640

25. Xanthosine-5'-phosphate:ammonia ligase (AMP-forming) (rxn00916_c), EC 6.3.4.1, 6.3.5.2
   ATP + NH3 + XMP → PPi + AMP + 3 H+ + GMP  (cytosol)

26. Guanosine 5'-monophosphate phosphohydrolase (rxn00913_c), EC 3.1.3.5
   H2O + GMP → Phosphate + Guanosine  (cytosol)
   Genes: 47770_._28_._peg_._1640

27. ATP:GMP phosphotransferase (rxn00239_c), EC 2.7.4.8
   ATP + H+ + GMP ⇌ ADP + GDP  (cytosol)
   Genes: 47770_._28_._peg_._295 or 47770_._28_._peg_._295

28. Guanine aminohydrolase (rxn01225_c), EC 3.5.4.3
   H2O + H+ + Guanine → NH3 + XAN  (cytosol)
   Genes: 47770_._28_._peg_._1446

29. XMP:pyrophosphate phosphoribosyltransferase (rxn01544_c), EC 2.4.2.22, 2.4.2.8
   PRPP + XAN → PPi + H+ + XMP  (cytosol)
   Genes: (47770_._28_._peg_._1722 or 47770_._28_._peg_._846) or 47770_._28_._peg_._1245

30. IMP:diphosphate phospho-D-ribosyltransferase (rxn00836_c), EC 2.4.2.8
   PRPP + HYXN → PPi + H+ + IMP  (cytosol)
   Genes: 47770_._28_._peg_._1722 or 47770_._28_._peg_._846

31. AMP:diphosphate phospho-D-ribosyltransferase (rxn00139_c), EC 2.4.2.7, 2.4.2.8
   PRPP + Adenine → PPi + AMP + H+  (cytosol)
   Genes: 47770_._28_._peg_._473

32. ATP:adenosine 5'-phosphotransferase (rxn00134_c), EC 2.7.1.20, 2.7.1.74
   ATP + Adenosine ⇌ ADP + AMP + H+  (cytosol)
   Genes: 47770_._28_._peg_._1604

33. Adenosine aminohydrolase (rxn01137_c), EC 3.5.4.4
   H2O + H+ + Adenosine → NH3 + Inosine  (cytosol)
   Genes: 47770_._28_._peg_._1446

34. 1-(5-Phosphoribosyl)-5-amino-4-carboxyimidazole:L-aspartate ligase (ADP-forming) (rxn03147_c), EC 6.3.2.6
   ATP + L-Aspartate + 5'-Phosphoribosyl-4-carboxy-5-aminoimidazole → ADP + Phosphate + H+ + SAICAR  (cytosol)
   Genes: 47770_._28_._peg_._1654 or 47770_._28_._peg_._1649

35. ADPribose ribophosphohydrolase (rxn00775_c), EC 3.6.1.-, 3.6.1.13, 3.6.1.21
   H2O + ADPribose → AMP + 2 H+ + ribose-5-phosphate  (cytosol)
   Genes: 47770_._28_._peg_._2250

36. 2'-Deoxyadenosine 5'-diphosphate:oxidized-thioredoxin 2'-oxidoreductase (rxn05231_c), EC 1.17.4.1
   ADP + trdrd → H2O + dADP + trdox  (cytosol)
   Genes: (47770_._28_._peg_._35 or 47770_._28_._peg_._580) and (47770_._28_._peg_._36 or 47770_._28_._peg_._581) and 47770_._28_._peg_._579

37. ATP:dAMP phosphotransferase (rxn01127_c), EC 2.7.4.11, 2.7.4.3
   ATP + H+ + dAMP ⇌ ADP + dADP  (cytosol)
   Genes: 47770_._28_._peg_._194

38. ATP:GTP 3'-diphosphotransferase (rxn00303_c), EC 2.7.6.5
   ATP + GTP ⇌ AMP + 2 H+ + Guanosine 5'-triphosphate,3'-diphosphate  (cytosol)
   Genes: 47770_._28_._peg_._731 or (47770_._28_._peg_._1879 or 47770_._28_._peg_._363)

39. ATP diphosphate-lyase (cyclizing; 3',5'-cyclic-AMP-forming) (rxn00065_c), EC 4.6.1.1
   ATP → PPi + H+ + cAMP  (cytosol)
   Genes: 47770_._28_._peg_._1878 or 47770_._28_._peg_._1878

40. 2',3'-Cyclic AMP 3'-nucleotidohydrolase (rxn02521_c), EC 3.1.4.16
   H2O + 2',3'-Cyclic AMP → H+ + 3'-AMP  (cytosol)
   Genes: 47770_._28_._peg_._752

41. 2',3'-Cyclic GMP 3'-nucleotidohydrolase (rxn03483_c), EC 3.1.4.16
   H2O + 2',3'-Cyclic GMP → H+ + Gp  (cytosol)
   Genes: 47770_._28_._peg_._752

42. 2'-Deoxyguanosine 5'-diphosphate:oxidized-thioredoxin 2'-oxidoreductase (rxn05233_c), EC 1.17.4.1
   GDP + trdrd → H2O + dGDP + trdox  (cytosol)
   Genes: (47770_._28_._peg_._35 or 47770_._28_._peg_._580) and (47770_._28_._peg_._36 or 47770_._28_._peg_._581) and 47770_._28_._peg_._579

43. ATP:(d)GMP phosphotransferase (rxn01509_c), EC 2.7.4.12, 2.7.4.8
   ATP + H+ + dGMP ⇌ ADP + dGDP  (cytosol)
   Genes: 47770_._28_._peg_._295 or 47770_._28_._peg_._295

44. 5-Hydroxyisourate amidohydrolase (rxn04453_c), EC 3.5.2.17
   H2O + 5-Hydroxyisourate → H+ + 5-Hydroxy-2-oxo-4-ureido-2,5-dihydro-1H-imidazole-5-carboxylate  (cytosol)
   Genes: 47770_._28_._peg_._334

45. rxn04457 (rxn04457_c)
   5-Hydroxy-2-oxo-4-ureido-2,5-dihydro-1H-imidazole-5-carboxylate → CO2 + (R)-Allantoin  (cytosol)

46. 2'-Deoxyadenosine 5'-triphosphate:oxydized-thioredoxin 2'-oxidoreductase (rxn05232_c), EC 1.17.4.2
   ATP + trdrd → H2O + dATP + trdox  (cytosol)
   Genes: 47770_._28_._peg_._1274

47. 2'-Deoxyguanosine 5'-monophosphate phosphohydrolase (rxn01445_c), EC 3.1.3.5
   H2O + dGMP → Phosphate + Deoxyguanosine  (cytosol)
   Genes: 47770_._28_._peg_._1640

48. ATP:deoxyguanosine 5'-phosphotransferase (rxn01444_c), EC 2.7.1.113
   ATP + Deoxyguanosine ⇌ ADP + H+ + dGMP  (cytosol)
   Genes: ((47770_._28_._peg_._2151 or 47770_._28_._peg_._2152) and (47770_._28_._peg_._2151 or 47770_._28_._peg_._2152)) or (47770_._28_._peg_._2151 or 47770_._28_._peg_._2152)

49. ATP:deoxyadenosine 5'-phosphotransferase (rxn01508_c), EC 2.7.1.76
   ATP + Deoxyadenosine ⇌ ADP + H+ + dAMP  (cytosol)
   Genes: (47770_._28_._peg_._2151 or 47770_._28_._peg_._2152) and (47770_._28_._peg_._2151 or 47770_._28_._peg_._2152)

50. 2'-Deoxyadenosine 5'-monophosphate phosphohydrolase (rxn01507_c), EC 3.1.3.5
   H2O + dAMP → Phosphate + Deoxyadenosine  (cytosol)
   Genes: 47770_._28_._peg_._1640

51. Deoxyadenosine aminohydrolase (rxn01858_c), EC 3.5.4.4
   H2O + H+ + Deoxyadenosine → NH3 + Deoxyinosine  (cytosol)
   Genes: 47770_._28_._peg_._1446